One carbon pool by folate in [Acidaminococcus] sp. CAG:917 (metagenomic species pangenome msp_1286)
Subsystem of Gut microbiome atlas model msp_1286, a genome-scale metabolic model of [Acidaminococcus] sp. CAG:917 (metagenomic species pangenome msp_1286). It holds 15 reactions.
The model file names no subsystems; reactions are grouped by the subsystem or pathway that their identifiers have in BiGG, VMH, KEGG or MetaCyc, so a group may be only a fragment of its pathway.

- NADH + H+ + Dihydrofolate => NAD + Tetrahydrofolate in the cytosol. 5,6,7,8-Tetrahydrofolate:NAD+ oxidoreductase (EC 1.5.1.3), no gene assigned.
- ATP + Formate + Tetrahydrofolate => ADP + Phosphate + 10-Formyltetrahydrofolate in the cytosol. Formate:tetrahydrofolate ligase (ADP-forming) (EC 3.5.4.9, 6.3.4.3), no gene assigned.
- H2O + 5-10-Methenyltetrahydrofolate <=> H+ + 10-Formyltetrahydrofolate in the cytosol. 5,10-Methenyltetrahydrofolate 5-hydrolase(decyclizing) (EC 3.5.4.9, 6.3.4.3), no gene assigned.
- 10-Formyltetrahydrofolate + L-Methionyl-tRNA => H+ + Tetrahydrofolate + N-Formylmethionyl-tRNA in the cytosol. 10-Formyltetrahydrofolate:L-methionyl-tRNA N-formyltransferase (EC 2.1.2.9), no gene assigned.
- 2 NADP + Tetrahydrofolate => 2 NADPH + 2 H+ + Folate in the cytosol. dihydrofolate reductase (EC 1.5.1.3), no gene assigned.
- 2 NAD + Tetrahydrofolate <=> 2 NADH + 2 H+ + Folate in the cytosol. 5,6,7,8-Tetrahydrofolate:NAD+ oxidoreductase (EC 1.5.1.3), no gene assigned.
- NADPH + H+ + Dihydrofolate => NADP + Tetrahydrofolate in the cytosol. 5,6,7,8-Tetrahydrofolate:NADP+ oxidoreductase (EC 1.5.1.3), no gene assigned.
- NADP + 5-10-Methylenetetrahydrofolate <=> NADPH + 5-10-Methenyltetrahydrofolate in the cytosol. 5,10-methylenetetrahydrofolate:NADP+ oxidoreductase (EC 1.5.1.5), no gene assigned.
- H2O + 5-10-Methenyltetrahydrofolate <=> H+ + 5-Formyltetrahydrofolate in the cytosol. S-Aminomethyldihydrolipoylprotein:(6S)-tetrahydrofolate (EC 2.1.2.10), no gene assigned.
- ATP + 5-Formyltetrahydrofolate => ADP + Phosphate + 5-10-Methenyltetrahydrofolate in the cytosol. 5-Formyltetrahydrofolate cyclo-ligase (ADP-forming) (EC 6.3.3.2), no gene assigned.
- H2O + 5-10-Methenyltetrahydrofolate + GAR => 2 H+ + Tetrahydrofolate + N-Formyl-GAR in the cytosol. rxn03005 (EC 2.1.2.2), no gene assigned.
- NADPH + H+ + 5-10-Methylenetetrahydrofolate => NADP + 5-Methyltetrahydrofolate in the cytosol. 5-methyltetrahydrofolate:NADP+ oxidoreductase (EC 1.5.1.20, 1.7.99.5), no gene assigned.
- NAD + Dihydrofolate => NADH + H+ + Folate in the cytosol. Dihydrofolate:NAD+ oxidoreductase (EC 1.5.1.3), no gene assigned.
- NADP + Dihydrofolate => NADPH + H+ + Folate in the cytosol. Dihydrofolate:NADP+ oxidoreductase (EC 1.5.1.3), no gene assigned.
- NADH + H+ + 5-10-Methylenetetrahydrofolate => NAD + 5-Methyltetrahydrofolate in the cytosol. 5-methyltetrahydrofolate:NAD+ oxidoreductase (EC 1.5.1.20), no gene assigned.